A KEGG organism pathway
Organism: Microbulbifer sp. GL-2 (Prokaryotes > Bacteria > other Gammaproteobacteria > Microbulbifer)
Projected from a reference pathway through KEGG orthologs, so not all of it need apply to this organism.

[Genes]
ddl (GL2_19620): D-alanine--D-alanine ligase [K01921; EC 6.3.2.4]
alr (GL2_08830): alanine racemase [K01775; EC 5.1.1.1]
murF (GL2_24000): UDP-N-acetylmuramoyl-tripeptide--D-alanyl-D-alanine ligase [K01929; EC 6.3.2.10]
mraY (GL2_24010): phospho-N-acetylmuramoyl-pentapeptide-transferase [K01000; EC 2.7.8.13]
murG (GL2_24040): UDP-N-acetylglucosamine--N-acetylmuramyl-(pentapeptide) pyrophosphoryl-undecaprenol N-acetylglucosamine transferase [K02563; EC 2.4.1.227]

This pathway is Vancomycin resistance - Microbulbifer sp. GL-2.
KEGG pathway micz01502
Class: Human Diseases > Drug resistance: antimicrobial

Vancomycin (VCM) is a glycopeptide antibiotic agent that inhibits the synthesis of peptidolgycan in the production of bacterial cell walls. It is active in most Gram-positive bacteria and acts by binding to the D-Ala-D-Ala C-terminus of pentapeptide, thus blocking the addition of subunits to the peptidoglycan backbone. The resistance to VCM was first described among enterococci in the late 1980s in Europe. Subsequently, vancomycin-resistant enteococci (VRE) have been observed in many countries. The genes encoding resistance are carried on plasmids that can tranfer themselves from cell to cell and on tranponsons that can jump from plamids to the chromosome. Up to now, at least six resistance operon types are characterized, namely VanA, VanB, VanC, VanD, VanE and VanG. The VanA and VanB operons are detected on plasmids or in the chromosome, whereas the rest are found in the chromosome. In addition, Streptomyces, which is non-pathogenic, non-glycopeptide-producing actinomycete, also shows high-level resistance to VCM. In Streptomyces, novel genes (vanK and vanJ) are characterized with no counterparts found in the resistance clusters of pathogenic bacteria. The expression of vancomycin resistance pathway is induced by the VanS-VanR two component system, and D-Ala-D-Lac or D-Ala-D-Ser dipsipeptides are formed in place of D-Ala-D-Ala dipeptide. Thus, VCM cannot bind to pentadepsipeptide[D-Lac] or pentadepsipeptide[D-Ser]. The D-Ala-D-Lac variation shows high levels of resistance to VCM, especially in VanA type, wheras the D-Ala-D-Ser variation shows low levels of resistance. The modified pepidoglycan can interact with cross-linking enzymes (PBPs), thus cell wall is successfully formed.
